AGORA2 Escherichia albertii TW07627: Others
Organism: Escherichia albertii TW07627
4 reactions and 4 genes.

- L-Carnitinyl-CoA ⇌ crotonobetainyl-CoA + H2O in the cytosol. Carnityl-CoA dehydratse (EC 4.2.1.149), encoded by g.1841.peg.2745.
- 2,3-Dihydroxybenzoate + ATP + H+ → (2,3-Dihydroxybenzoyl)adenylate + Diphosphate in the cytosol. 2,3-dihydroxybenzoate adenylate synthase (EC 2.7.7.58), encoded by g.1841.peg.1507.
- NADP+ + Protein dithiol ⇌ H+ + NADPH + Protein disulfide in the cytosol. NADPH protein-disulfide oxidoreductase, encoded by g.1841.peg.3393.
- H2O + Peptide-L-methionine + Oxidized thioredoxin ⇌ Peptide-L-methionine (R)-S-oxide + Reduced thioredoxin in the cytosol. Peptide-methionine thioredoxin-disulfide S-oxidoreductase, encoded by g.1841.peg.1596.

Genes: g.1841.peg.2745, g.1841.peg.1507, g.1841.peg.3393, g.1841.peg.1596